Pathway: Arginine biosynthesis - Enterobacteriaceae bacterium bta3-1
KEGG pathway ebb00220
Organism: Enterobacteriaceae bacterium bta3-1 (Prokaryotes > Bacteria > Enterobacteria > unclassified Enterobacteriaceae)
Projected from a reference pathway through KEGG orthologs, so not all of it need apply to this organism.
Only part of this genome's gene assignments is listed here.
Class: Metabolism > Amino acid metabolism

[Ornithine biosynthesis, glutamate => ornithine (module M00028, complete in this genome)]
1) L-Glutamate => N-Acetyl-L-glutamate. Acetyl-CoA + L-Glutamate <=> CoA + N-Acetyl-L-glutamate (R00259, EC 2.3.1.1). Catalysed by amino-acid N-acetyltransferase: F652_2501.
2) N-Acetyl-L-glutamate => N-Acetyl-L-glutamate 5-phosphate. ATP + N-Acetyl-L-glutamate <=> ADP + N-Acetyl-L-glutamate 5-phosphate (R02649, EC 2.7.2.8). Catalysed by acetylglutamate kinase: F652_3521.
3) N-Acetyl-L-glutamate 5-phosphate => N-Acetyl-L-glutamate 5-semialdehyde. N-Acetyl-L-glutamate 5-semialdehyde + Orthophosphate + NADP+ <=> N-Acetyl-L-glutamate 5-phosphate + NADPH + H+ (R03443, EC 1.2.1.38). Catalysed by N-acetyl-gamma-glutamyl-phosphate reductase: F652_3520.
4) N-Acetyl-L-glutamate 5-semialdehyde => N-Acetylornithine. N-Acetylornithine + 2-Oxoglutarate <=> N-Acetyl-L-glutamate 5-semialdehyde + L-Glutamate (R02283, EC 2.6.1.11). Catalysed by acetylornithine/N-succinyldiaminopimelate aminotransferase: F652_3067.
5) N-Acetylornithine => L-Ornithine. N-Acetylornithine + H2O <=> Acetate + L-Ornithine (R00669, EC 3.5.1.16). Catalysed by acetylornithine deacetylase: F652_3519.

[Arginine biosynthesis, ornithine => arginine (module M00844, complete in this genome)]
1) Carbamoyl phosphate + L-Ornithine => L-Citrulline. Carbamoyl phosphate + L-Ornithine <=> Orthophosphate + L-Citrulline (R01398, EC 2.1.3.3). Catalysed by ornithine carbamoyltransferase: F652_2883.
2) L-Citrulline + L-Aspartate => N-(L-Arginino)succinate. ATP + L-Citrulline + L-Aspartate <=> AMP + Diphosphate + N-(L-Arginino)succinate (R01954, EC 6.3.4.5). Catalysed by argininosuccinate synthase: F652_3522.
3) N-(L-Arginino)succinate => L-Arginine + Fumarate. N-(L-Arginino)succinate <=> Fumarate + L-Arginine (R01086, EC 4.3.2.1). Catalysed by argininosuccinate lyase: F652_3523.

[Ornithine-ammonia cycle (module M00978, partly present)]
1) Ammonia => L-Glutamine. ATP + L-Glutamate + Ammonia <=> ADP + Orthophosphate + L-Glutamine (R00253, EC 6.3.1.2). Catalysed by glutamine synthetase: F652_3223.
2) L-Glutamine => Carbamoyl phosphate. 2 ATP + L-Glutamine + HCO3- + H2O <=> 2 ADP + Orthophosphate + L-Glutamate + Carbamoyl phosphate (R00575, EC 6.3.5.5). Catalysed by carbamoyl-phosphate synthase large subunit: F652_2647; carbamoyl-phosphate synthase small subunit: F652_2648.
3) Carbamoyl phosphate => L-Citrulline. Reaction R01398 (F652_2883), as in step 1 of module M00844.
4) L-Citrulline => N-(L-Arginino)succinate. Reaction R01954 (F652_3522), as in step 2 of module M00844.
5) N-(L-Arginino)succinate => L-Arginine. Reaction R01086 (F652_3523), as in step 3 of module M00844.
6) L-Arginine => CO2 + Ammonia. Reaction R13308.

[Further reactions]
  N-Acetyl-L-citrulline => L-Citrulline. N-Acetyl-L-citrulline + H2O <=> Acetate + L-Citrulline (R09107, EC 3.5.1.16). Catalysed by acetylornithine deacetylase: F652_3519.
  Ammonia <=> Carbamoyl phosphate. ATP + Ammonia + HCO3- <=> ADP + Carbamoyl phosphate + H2O (R00150, EC 2.7.2.2). Catalysed by carbamate kinase: F652_2884, yqeA (F652_2970).
  L-Glutamate <=> Ammonia. L-Glutamate + NADP+ + H2O <=> 2-Oxoglutarate + Ammonia + NADPH + H+ (R00248, EC 1.4.1.4). Catalysed by glutamate dehydrogenase (NADP+): F652_3145.
  L-Glutamine => Ammonia. L-Glutamine + H2O <=> L-Glutamate + Ammonia (R00256, EC 3.5.1.2, 6.3.5.5). Catalysed by glutaminase: F652_3763; carbamoyl-phosphate synthase large subunit: F652_2647; carbamoyl-phosphate synthase small subunit: F652_2648.
  2-Oxoglutarate => L-Glutamate. L-Alanine + 2-Oxoglutarate <=> Pyruvate + L-Glutamate (R00258, EC 2.6.1.2). Catalysed by alanine-synthesizing transaminase: F652_1922.
  2-Oxoglutarate => L-Glutamate. L-Aspartate + 2-Oxoglutarate <=> Oxaloacetate + L-Glutamate (R00355, EC 2.6.1.1). Catalysed by aspartate aminotransferase: F652_723.

[Modules complete in this genome]
  Ornithine biosynthesis, glutamate => ornithine (M00028)
  Arginine biosynthesis, ornithine => arginine (M00844)
